One subsystem of 1302.83 (emmamglass/Bacterial_Pathogens_GENRE_Database), a genome-scale metabolic model of Streptococcus gordonii: 13 reactions and 19 genes.
The model file names no subsystems; reactions are grouped by the subsystem or pathway that their identifiers have in BiGG, VMH, KEGG or MetaCyc, so a group may be only a fragment of its pathway.
Identifiers like grl:LPB144_08830 are KEGG genes, often of other species, which seem to stand in for this genome's matching genes.

1. Coproporphyrinogen-Iii:S-Adenosyl-L-Methionine Oxidoreductase(Decarboxylating), EC 1.3.98.3, 1.3.99.22
   2 S-Adenosyl-L-methionine + CoproporphyrinogenIII <=> 2 CO2 + 2 L-Methionine + ProtoporphyrinogenIX + 2 5'-Deoxyadenosine  (cytosol)
   Genes: grl:LPB144_08830 or bwh:A9C19_05950 or csr:Cspa_c34350

2. Hydroxymethylbilane hydro-lyase(cyclizing), EC 4.2.1.75
   Hydroxymethylbilane <=> UroporphyrinogenIII + H2O  (cytosol)
   Genes: ial:IALB_0540

3. adenosylcobyric acid synthase (glutamine-hydrolysing), EC 6.3.5.10
   Adenosyl cobyrinate diamide + 4 H2O + 4 ATP + 4 L-Glutamine <=> Adenosylcobyric acid + 4 ADP + 4 Phosphate + 4 L-Glutamate + 4 H+  (cytosol)
   Genes: mru:mru_1638

4. Glutamate--Trna Ligase, EC 6.1.1.17, 6.1.1.24
   tRNA-Glu + ATP + L-Glutamate <=> L-Glutamyl-tRNA-Glu + PPi + AMP + H+  (cytosol)
   Genes: sgo:SGO_0174

5. rxn11665
   Mg-Protoporphyrin IX 13-monomethyl ester + H2O + A <=> 13(1)-Hydroxy-Mg-protoporphyrin IX 13-monomethyl ester + AH2  (cytosol)
   Genes: cyj:Cyan7822_3999

6. rxn11666
   13(1)-Hydroxy-Mg-protoporphyrin IX 13-monomethyl ester + A <=> 13(1)-Oxo-Mg-protoporphyrin IX 13-monomethyl ester + AH2  (cytosol)
   Genes: cyj:Cyan7822_3999

7. rxn11667
   13(1)-Oxo-Mg-protoporphyrin IX 13-monomethyl ester + A <=> Divinylprotochlorophyllide + AH2  (cytosol)
   Genes: cyj:Cyan7822_3999

8. rxn07588, EC 2.1.1.-, 2.1.1.132
   S-Adenosyl-L-methionine + Cobalt-precorrin 6B <=> Cobalt-precorrin 7 + S-Adenosyl-homocysteine + H+  (cytosol)
   Genes: metb:AW729_06750 or csq:CSCA_5070

9. S-Adenosyl-L-Methionine:Cobalt-Precorrin-5B (C1)-Methyltransferase, EC 2.1.1.195
   Cobalt-precorrin 5B + S-Adenosyl-L-methionine <=> Cobalt-precorrin 6 + S-Adenosyl-homocysteine + H+  (cytosol)
   Genes: pth:PTH_0951 or fpr:FP2_02770

10. Anaerobic Cobalt Chelatase, EC 4.99.1.3
   Co2+ + Sirohydrochlorin <=> Cobalt-precorrin 2 + 2 H+  (cytosol)
   Genes: kal:KALB_1452 or lgo:JCM16774_2166

11. CobT, EC 2.4.2.21
   Dimethylbenzimidazole + Nicotinate ribonucleotide <=> alpha-Ribazole 5'-phosphate + H+ + Niacin  (cytosol)
   Genes: bpsa:BBU_1201 or bpl:BURPS1106A_1037

12. alpha-ribazole 5-phosphate phosphatase, EC 3.1.3.73
   H2O + alpha-Ribazole 5'-phosphate => alpha-Ribazole + Phosphate  (cytosol)
   Genes: lcx:LCA12A_0173 or thep:DYI95_010310 or lot:AXF11_05670

13. FCLT, EC 4.99.1.1
   Protoporphyrin + Fe2+ <=> Heme + 2 H+  (cytosol)
   Genes: sgo:SGO_1311

Subsystem: Porphyrin and chlorophyll metabolism